Methionine metabolism in an organism or community that the file does not name
Subsystem of test (arendma/Crekapp), a genome-scale metabolic model of an organism or community that the file does not name. It holds 42 reactions and 25 genes.

- S-Adenosyl-L-methionine + DNA cytosine -> S-Adenosyl-L-homocysteine + DNA 5-methylcytosine + H+ in the nucleus. DNA (cytosine-5-)-methyltransferase (EC 2.1.1.37), encoded by A0A2K3DBY3 or A0A2K3D1P5.
- O-Acetyl-L-homoserine + Reduced thioredoxin + Thiosulfate -> pmet_AHAL in the chloroplast. O-acetyl-L-homoserine acetate-lyase (arm), encoded by (A8J355 and Q84XS2) or (A8J355 and A0A2K3DSC9) or (A8J355 and Q84XR8).
- 2.2957e-06 prot_A8J355 [cytosol] + 2.2957e-06 prot_Q84XS2 [cytosol] + pmet_AHAL [chloroplast] -> Acetate [chloroplast] + H+ [chloroplast] + L-Homocysteine [chloroplast] + HSO3- [chloroplast] + Oxidized thioredoxin [chloroplast]. O-acetyl-L-homoserine acetate-lyase (No1), encoded by A8J355 and Q84XS2.
- 2.2957e-06 prot_A8J355 [cytosol] + pmet_AHAL [chloroplast] -> Acetate [chloroplast] + H+ [chloroplast] + L-Homocysteine [chloroplast] + HSO3- [chloroplast] + Oxidized thioredoxin [chloroplast]. O-acetyl-L-homoserine acetate-lyase (No2), encoded by A8J355.
- 2.2957e-06 prot_A8J355 [cytosol] + 2.2957e-06 prot_Q84XR8 [cytosol] + pmet_AHAL [chloroplast] -> Acetate [chloroplast] + H+ [chloroplast] + L-Homocysteine [chloroplast] + HSO3- [chloroplast] + Oxidized thioredoxin [chloroplast]. O-acetyl-L-homoserine acetate-lyase (No3), encoded by A8J355 and Q84XR8.
- O-Acetyl-L-homoserine [chloroplast] + Hydrogen sulfide [chloroplast] + 2.2957e-06 prot_A8J355 [cytosol] -> Acetate [chloroplast] + L-Homocysteine [chloroplast]. O-acetyl-L-homoserine:hydrogen sulfide S-(3-amino-3-carboxypropyl)transferase (No1), encoded by A8J355.
- O-Acetyl-L-homoserine [chloroplast] + L-Cysteine [chloroplast] + 2.2957e-06 prot_A8J355 [cytosol] -> Acetate [chloroplast] + L-Cystathionine [chloroplast] + H+ [chloroplast]. O-Acetyl-L-homoserine succinate-lyase (No1), encoded by A8J355.
- L-Cystathionine + H2O -> L-Homocysteine + Ammonium + Pyruvate in the chloroplast. cystathionine beta-lyase (EC 4.4.1.8), encoded by A0A2K3CUB3.
- L-Cysteine [chloroplast] + O-Phospho-L-homoserine [chloroplast] + 2.2957e-06 prot_A8J355 [cytosol] -> L-Cystathionine [chloroplast] + Phosphate [chloroplast]. cystathione synthase (No1), encoded by A8J355.
- S-Adenosylmethioninamine [mitochondria] + Putrescine [mitochondria] + 0.0001462 prot_A8JGX0 [cytosol] -> 5-Methylthioadenosine [mitochondria] + H+ [mitochondria] + Spermidine [mitochondria]. S-adenosylmethioninamine:putrescine 3-aminopropyltransferase, mitochondria (No1), encoded by A8JGX0.
- 5-Methylthio-5-deoxy-D-ribulose 1-phosphate -> 2,3-diketo-5-methylthio-1-phosphopentane + H2O in the cytosol. S-Methyl-5-thio-D-ribulose-1-phosphate hydro-lyase (EC 4.2.1.109), no gene assigned.
- 2,3-diketo-5-methylthio-1-phosphopentane + H2O -> 5-Methylthio-5-deoxy-D-ribulose 1-phosphate in the cytosol. S-Methyl-5-thio-D-ribulose-1-phosphate hydro-lyase (reversible) (EC 4.2.1.109), no gene assigned.
- 2,3-diketo-5-methylthio-1-phosphopentane + 1.6835e-05 prot_A0A2K3E5R9 -> 2-Hydroxy-3-keto-5-methylthiopentenyl-1-phosphate + H+ in the cytosol. acireductone synthase (No1), encoded by A0A2K3E5R9.
- 2-Hydroxy-3-keto-5-methylthiopentenyl-1-phosphate + H2O + 1.6835e-05 prot_A0A2K3E5R9 -> 1,2-Dihydroxy-5-(methylthio)pent-1-en-3-one + Phosphate in the cytosol. acireductone synthase, phosphate forming (No1), encoded by A0A2K3E5R9.
- 1,2-Dihydroxy-5-(methylthio)pent-1-en-3-one + O2 + 2.354e-05 prot_A8IY04 -> 2-Keto-4-methylthiobutyric acid + Formate + H+ in the cytosol. acireductone dioxygenase (No1), encoded by A8IY04.
- 2-Keto-4-methylthiobutyric acid + L-Glutamate -> 2-Oxoglutarate + L-Methionine in the cytosol. methionine-oxoglutarate transaminase (EC 2.6.1.5), no gene assigned.
- ATP + H2O + L-Methionine + 3.1458 prot_A0A2K3DLX7 -> S-Adenosyl-L-methionine + Phosphate + Diphosphate in the cytosol. methionine adenosyltransferase (No1), encoded by A0A2K3DLX7.
- S-Adenosyl-L-methionine -> 1-Aminocyclopropane-1-carboxylate + 5-Methylthioadenosine + H+ in the cytosol. 1-aminocyclopropane-1-carboxylate synthase (EC 4.4.1.14), encoded by A0A2K3DRG3.
- 5-Methylthioadenosine + Phosphate -> 5-Methylthio-5-deoxy-D-ribose 1-phosphate + Adenine in the cytosol. S-methyl-5'-thioadenosine phosphorylase (EC 2.4.2.28), encoded by A0A2K3DGN8.
- 5-Methylthio-5-deoxy-D-ribose 1-phosphate -> pmet_M5TRPI in the cytosol. S-methyl-5-thioribose-1-phosphate isomerase (arm), encoded by A0A2K3CW67 or A0A2K3CVJ1.
- pmet_M5TRPI + 8.2378e-08 prot_A0A2K3CW67 -> 5-Methylthio-5-deoxy-D-ribulose 1-phosphate in the cytosol. S-methyl-5-thioribose-1-phosphate isomerase (No1), encoded by A0A2K3CW67.
- 8.2378e-08 prot_A0A2K3CVJ1 + pmet_M5TRPI -> 5-Methylthio-5-deoxy-D-ribulose 1-phosphate in the cytosol. S-methyl-5-thioribose-1-phosphate isomerase (No2), encoded by A0A2K3CVJ1.
- 5-Methylthioadenosine + H2O -> 5-Methylthio-D-ribose + Adenine in the cytosol. methylthioadenosine nucleosidase - adenosylhomocysteine nucleosidase (EC 3.2.2.9, 3.2.2.16), encoded by A0A2K3DWH6.
- 5-Methylthio-D-ribose + ATP + 8.2378e-08 prot_A0A2K3CVJ1 -> 5-Methylthio-5-deoxy-D-ribose 1-phosphate + ADP + H+ in the cytosol. S-methyl-5-thioribose kinase (No1), encoded by A0A2K3CVJ1.
- S-Adenosyl-L-methionine + H+ + 0.0001634 prot_Q5K1Y0 -> S-Adenosylmethioninamine + CO2 in the cytosol. S-adenosyl-L-methionine carboxy-lyase (No1), encoded by Q5K1Y0.
- S-Adenosylmethioninamine + Putrescine + 0.0001462 prot_A8JGX0 -> 5-Methylthioadenosine + H+ + Spermidine in the cytosol. S-adenosylmethioninamine:putrescine 3-aminopropyltransferase (No1), encoded by A8JGX0.
- ATP + L-Methionine + tRNA(Met) -> pmet_METTL in the cytosol. methionine---tRNA ligase (arm), encoded by A0A2K3D2C1 or A0A2K3E124.
- pmet_METTL + 0.00067751 prot_A0A2K3D2C1 -> AMP + H+ + L-Methionyl-tRNA (Met) + Diphosphate in the cytosol. methionine---tRNA ligase (No1), encoded by A0A2K3D2C1.
- 10-Formyltetrahydrofolate + L-Methionyl-tRNA (Met) -> pmet_METTF in the cytosol. methionyl-tRNA formyltransferase (arm), encoded by A0A2K3D5I7 or A0A2K3DEB9.
- pmet_METTF + 0.00029869 prot_A0A2K3D5I7 -> N-Formylmethionyl-tRNA + H+ + 5,6,7,8-Tetrahydrofolate in the cytosol. methionyl-tRNA formyltransferase (No1), encoded by A0A2K3D5I7.
- pmet_METTF + 0.00029869 prot_A0A2K3DEB9 -> N-Formylmethionyl-tRNA + H+ + 5,6,7,8-Tetrahydrofolate in the cytosol. methionyl-tRNA formyltransferase (No2), encoded by A0A2K3DEB9.
- H2O + L-Methionyl-tRNA (Met) -> pmet_METTAH in the cytosol. Methionine-tRNA aminoacylhydrolase (arm), encoded by A0A2K3CS54 or A0A2K3E085.
- 0.00021368 prot_A0A2K3CS54 + pmet_METTAH -> L-Methionine + tRNA(Met) in the cytosol. Methionine-tRNA aminoacylhydrolase (No1), encoded by A0A2K3CS54.
- 0.00021368 prot_A0A2K3E085 + pmet_METTAH -> L-Methionine + tRNA(Met) in the cytosol. Methionine-tRNA aminoacylhydrolase (No2), encoded by A0A2K3E085.
- pmet_METTL + 0.00067751 prot_A0A2K3E124 -> AMP + H+ + L-Methionyl-tRNA (Met) + Diphosphate in the cytosol. methionine---tRNA ligase (No2), encoded by A0A2K3E124.
- 1,2-Dihydroxy-5-(methylthio)pent-1-en-3-one + O2 + 2.354e-05 prot_A8IY04 -> 3-(Methylthio)propionic acid + Carbon monoxide + Formate + H+ in the cytosol. acireductone dioxygenase, CO forming (No1), encoded by A8IY04.
- S-Adenosyl-L-homocysteine + H2O + 0.00035162 prot_A8IXE0 -> Adenosine + L-Homocysteine in the cytosol. adenosylhomocysteinase (No1), encoded by A8IXE0.
- Adenosine + L-Homocysteine + 6.4599e-05 prot_A8IXE0 -> S-Adenosyl-L-homocysteine + H2O in the cytosol. adenosylhomocysteinase (reversible) (No1), encoded by A8IXE0.
- S-Adenosyl-L-homocysteine [mitochondria] + H2O [mitochondria] + 0.00035162 prot_A8IXE0 [cytosol] -> Adenosine [mitochondria] + L-Homocysteine [mitochondria]. adenosylhomocysteinase, mitochondria (No1), encoded by A8IXE0.
- Adenosine [mitochondria] + L-Homocysteine [mitochondria] + 6.4599e-05 prot_A8IXE0 [cytosol] -> S-Adenosyl-L-homocysteine [mitochondria] + H2O [mitochondria]. adenosylhomocysteinase, mitochondria (reversible) (No1), encoded by A8IXE0.
- H+ [mitochondria] + L-Homocysteine [mitochondria] + 5-Methyltetrahydropteroyltri-L-glutamate [mitochondria] + 0.00061728 prot_A8JH37 [cytosol] -> Tetrahydropteroyltri-L-glutamate [mitochondria] + L-Methionine [mitochondria]. 5-methyltetrahydropteroyltriglutamate---homocysteine S-methyltransferase (No1), encoded by A8JH37.
- ATP [mitochondria] + H2O [mitochondria] + L-Methionine [mitochondria] + 7.21501e-10 prot_A0A2K3DLX7 [cytosol] -> S-Adenosyl-L-methionine [mitochondria] + H+ [mitochondria] + Phosphate [mitochondria] + Diphosphate [mitochondria]. methionine adenosyltransferase, mitochondria (No1), encoded by A0A2K3DLX7.